One subsystem of Path2Models BMID000000140619, a genome-scale metabolic model of Bacillus cereus F837/76: 3 reactions and 5 genes.
The model assigns no subsystems; reactions are grouped by the KEGG pathway of their KEGG reaction, so a group may be only a fragment of its pathway. Arrows are two-way because the pipeline did not curate directions.

reaction | equation | compartment | EC | gene rule | PMID
4-(2-Aminoethyl)-1,2-benzenediol:oxygen oxidoreductase(deaminating)(flavin-containing) | H2O + dopamine + dioxygen <-> 3,4-dihydroxyphenylacetaldehyde + NH4(+) + hydrogen peroxide | intracellular | 1.4.3.21, 1.4.3.4, 1.4.3.6, 1.4.9.2 | bcf_09475 or bcf_09935 | -
L-Tyrosine:oxygen oxidoreductase (deaminating) | H(+) + H2O + dioxygen + L-tyrosine zwitterion <-> H(+) + NH4(+) + 3-(4-hydroxyphenyl)pyruvate + hydrogen peroxide | intracellular | 1.4.3.2 | bcf_07685 or bcf_07820 or bcf_14420 | -
L-tyrosine:2-oxoglutarate aminotransferase | 2-oxoglutarate + L-tyrosine zwitterion <-> 3-(4-hydroxyphenyl)pyruvate + L-glutamate | intracellular | 2.6.1.1, 2.6.1.5, 2.6.1.57, 2.6.1.9 | bcf_07820 or bcf_07685 or bcf_14420 | -

Genes: bcf_09475, bcf_09935, bcf_07820, bcf_07685, bcf_14420

Subsystem: Isoquinoline alkaloid biosynthesis